# Mycolic acid biosynthesis - Buchnera aphidicola JF99 (Acyrthosiphon pisum)
KEGG pathway bajc00074
Organism: Buchnera aphidicola JF99 (Acyrthosiphon pisum) (Prokaryotes > Bacteria > Enterobacteria > Buchnera)
Projected from a reference pathway through KEGG orthologs, so not all of it need apply to this organism.
Class: Metabolism > Lipid metabolism

[Reactions]
Malonyl-CoA + Acyl-carrier protein => Malonyl-[acyl-carrier protein]. Malonyl-CoA + Acyl-carrier protein <=> CoA + Malonyl-[acyl-carrier protein] (R01626, EC 2.3.1.39). Catalysed by [acyl-carrier-protein] S-malonyltransferase: CWS_01825, CWS_01830.
Apo-[acyl-carrier protein] => Acyl-carrier protein. CoA + Apo-[acyl-carrier protein] <=> Adenosine 3',5'-bisphosphate + Acyl-carrier protein (R01625, EC 2.7.8.7). Catalysed by holo-[acyl-carrier protein] synthase: CWS_01335.
